Glycerophospholipid metabolism in Gardnerella vaginalis
Subsystem of 2702.104 (emmamglass/bacterialvaginosis_interactions), a genome-scale metabolic model of Gardnerella vaginalis. It holds 7 reactions and 6 genes.
The model file names no subsystems; reactions are grouped by the subsystem or pathway that their identifiers have in BiGG, VMH, KEGG or MetaCyc, so a group may be only a fragment of its pathway.
Identifiers like gvh:HMPREF9231_1244 are KEGG genes, often of other species, which seem to stand in for this genome's matching genes.

reaction | equation | compartment | EC | gene rule | PMID
1.1.1.8-RXN | NAD + Glycerol-3-phosphate <=> Glycerone-phosphate + NADH + H+ | cytosol | 1.1.1.8, 1.1.1.94 | gvh:HMPREF9231_1244 | -
Glycerol-3-Phosphate Dehydrogenase (Nad(P)+)-(Nadp) | NADP + Glycerol-3-phosphate <=> NADPH + H+ + Glycerone-phosphate | cytosol | 1.1.1.94 | gvh:HMPREF9231_1244 | -
Phsophatidyl-L-serine carboxy-lyase | ps_BS + H+ <=> Phosphatidylethanolamine + CO2 | cytosol | 4.1.1.65 | tts:Ththe16_1193 | -
CTP:phosphatidate cytidyltransferase | CTP + 1,2-diacyl-sn-glycerol 3-phosphate <=> PPi + CDP-diacylglycerol | cytosol | 2.7.7.41 | gvg:HMPREF0421_20811 | -
Cdp-Diacylglycerol:Phosphatidylglycerol 3-Phosphatidyltransferase | CDP-diacylglycerol + Phosphatidylglycerol <=> Cardiolipin + CMP + H+ | cytosol | 2.7.8.- | gvg:HMPREF0421_20814 | -
CDPdiacylglycerol:sn-glycerol-3-phosphate 3-phosphatidyltransferase | Glycerol-3-phosphate + CDP-diacylglycerol <=> Phosphatidylglycerophosphate + CMP + H+ | cytosol | 2.7.8.5 | gvg:HMPREF0421_20870 or gvg:HMPREF0421_20860 | -
CTP:sn-glycerol-3-phosphate cytidylyltransferase | CTP + Glycerol-3-phosphate <=> CDPglycerol + PPi | cytosol | 2.7.7.39 | - | -